Pathway: 2-Oxocarboxylic acid metabolism - Mesorhizobium sp. Pch-S
KEGG pathway mesp01210
Organism: Mesorhizobium sp. Pch-S (Prokaryotes > Bacteria > Alphaproteobacteria > Mesorhizobium)
The steps and any description are KEGG's general ones. This genome's genes are matched to them by orthology.
Class: Pathway map

2-Oxocarboxylic acids, also called 2-oxo acids and alpha-keto acids, are the most elementary set of metabolites that includes pyruvate (2-oxopropanoate), 2-oxobutanoate, oxaloacetate (2-oxosuccinate) and 2-oxoglutarate. This diagram illustrates the architecture of chain extension and modification reaction modules for 2-oxocarboxylic acids. The chain extension module RM001 is a tricarboxylic pathway where acetyl-CoA derived carbon is used to extend the chain length by one. The chain modification modules RM002 (including RM032) and RM033, together with a reductive amination step (RC00006 or RC00036), generate basic and branched-chain amino acids, respectively. The modification module RM030 is used in the biosynthesis of glucosinolates, a class of plant secondary metabolites, for conversion to oxime followed by addition of thio-glucose moiety. Furthermore, the chain extension from 2-oxoadipate to 2-oxosuberate is followed by coenzyme B biosynthesis in methonogenic archaea.

Valine/isoleucine biosynthesis, pyruvate => valine / 2-oxobutanoate => isoleucine (module M00019, complete in this genome):
(1) Pyruvate => (S)-2-Acetolactate. (S)-2-Acetolactate + CO2 <=> 2 Pyruvate (R00226, EC 2.2.1.6). Catalysed by acetolactate synthase I/II/III large subunit: C1M53_10405, C1M53_22095, C1M53_22995; acetolactate synthase I/III small subunit: C1M53_23000.
(2) (S)-2-Acetolactate <=> 3-Hydroxy-3-methyl-2-oxobutanoic acid (R05071, EC 1.1.1.86). Catalysed by ketol-acid reductoisomerase: C1M53_23735.
(3) 3-Hydroxy-3-methyl-2-oxobutanoic acid => (R)-2,3-Dihydroxy-3-methylbutanoate. (R)-2,3-Dihydroxy-3-methylbutanoate + NADP+ <=> 3-Hydroxy-3-methyl-2-oxobutanoic acid + NADPH + H+ (R04440, EC 1.1.1.86). Catalysed by ketol-acid reductoisomerase: C1M53_23735.
Alternative to steps 2-3: (S)-2-Acetolactate => (R)-2,3-Dihydroxy-3-methylbutanoate. (R)-2,3-Dihydroxy-3-methylbutanoate + NADP+ <=> (S)-2-Acetolactate + NADPH + H+ (R04439, EC 1.1.1.86). Catalysed by ketol-acid reductoisomerase: C1M53_23735.
(4) (R)-2,3-Dihydroxy-3-methylbutanoate => 3-Methyl-2-oxobutanoic acid. (R)-2,3-Dihydroxy-3-methylbutanoate <=> 3-Methyl-2-oxobutanoic acid + H2O (R04441, EC 4.2.1.9). Catalysed by dihydroxy-acid dehydratase: C1M53_09490.
(5) 3-Methyl-2-oxobutanoic acid <=> L-Valine. L-Valine + 2-Oxoglutarate <=> 3-Methyl-2-oxobutanoic acid + L-Glutamate (R01214, EC 2.6.1.42). Catalysed by branched-chain amino acid aminotransferase: C1M53_00915, C1M53_20185, C1M53_23590.
(6) New starting compound: 2-Oxobutanoate => (S)-2-Aceto-2-hydroxybutanoate. Pyruvate + 2-Oxobutanoate <=> (S)-2-Aceto-2-hydroxybutanoate + CO2 (R08648, EC 2.2.1.6). Catalysed by acetolactate synthase I/II/III large subunit: C1M53_10405, C1M53_22095, C1M53_22995; acetolactate synthase I/III small subunit: C1M53_23000.
(7) (S)-2-Aceto-2-hydroxybutanoate <=> (R)-3-Hydroxy-3-methyl-2-oxopentanoate (R05069, EC 1.1.1.86). Catalysed by ketol-acid reductoisomerase: C1M53_23735.
(8) (R)-3-Hydroxy-3-methyl-2-oxopentanoate => (R)-2,3-Dihydroxy-3-methylpentanoate. (R)-2,3-Dihydroxy-3-methylpentanoate + NADP+ <=> (R)-3-Hydroxy-3-methyl-2-oxopentanoate + NADPH + H+ (R05068, EC 1.1.1.86). Catalysed by ketol-acid reductoisomerase: C1M53_23735.
(9) (R)-2,3-Dihydroxy-3-methylpentanoate => (S)-3-Methyl-2-oxopentanoic acid. (R)-2,3-Dihydroxy-3-methylpentanoate <=> (S)-3-Methyl-2-oxopentanoic acid + H2O (R05070, EC 4.2.1.9). Catalysed by dihydroxy-acid dehydratase: C1M53_09490.
(10) (S)-3-Methyl-2-oxopentanoic acid <=> L-Isoleucine. L-Isoleucine + 2-Oxoglutarate <=> (S)-3-Methyl-2-oxopentanoic acid + L-Glutamate (R02199, EC 2.6.1.42). Catalysed by branched-chain amino acid aminotransferase: C1M53_00915, C1M53_20185, C1M53_23590.

Citrate cycle, first carbon oxidation, oxaloacetate => 2-oxoglutarate (module M00010, complete in this genome):
(1) Oxaloacetate + Acetyl-CoA => Citrate. Citrate + CoA <=> Acetyl-CoA + H2O + Oxaloacetate (R00351, EC 2.3.3.1). Catalysed by citrate synthase: C1M53_08540, C1M53_08545, gltA (C1M53_27050).
(2) Citrate => Isocitrate. Citrate <=> cis-Aconitate + H2O (R01325, EC 4.2.1.3). Catalysed by aconitate hydratase A / 2-methylisocitrate dehydratase: acnA (C1M53_12075). Then: Isocitrate <=> cis-Aconitate + H2O (R01900, EC 4.2.1.3). Catalysed by aconitate hydratase A / 2-methylisocitrate dehydratase: acnA. Alternatively: Citrate <=> Isocitrate (R01324, EC 4.2.1.3). Catalysed by aconitate hydratase A / 2-methylisocitrate dehydratase: acnA.
(3) Isocitrate => 2-Oxoglutarate. Isocitrate + NADP+ <=> Oxalosuccinate + NADPH + H+ (R01899, EC 1.1.1.42). Catalysed by isocitrate dehydrogenase: C1M53_31130. Then: Oxalosuccinate <=> 2-Oxoglutarate + CO2 (R00268, EC 1.1.1.42). Catalysed by isocitrate dehydrogenase: C1M53_31130. Alternatively: Isocitrate + NADP+ <=> 2-Oxoglutarate + CO2 + NADPH + H+ (R00267, EC 1.1.1.42). Catalysed by isocitrate dehydrogenase: C1M53_31130.

Leucine biosynthesis, 2-oxoisovalerate => 2-oxoisocaproate (module M00432, complete in this genome):
(1) 3-Methyl-2-oxobutanoic acid + Acetyl-CoA => alpha-Isopropylmalate. alpha-Isopropylmalate + CoA <=> Acetyl-CoA + 3-Methyl-2-oxobutanoic acid + H2O (R01213, EC 2.3.3.13). Catalysed by 2-isopropylmalate synthase: C1M53_00360, leuA (C1M53_19625).
(2) alpha-Isopropylmalate => (2R,3S)-3-Isopropylmalate. alpha-Isopropylmalate <=> 2-Isopropylmaleate + H2O (R03968, EC 4.2.1.33). Catalysed by 3-isopropylmalate/(R)-2-methylmalate dehydratase large subunit: leuC (C1M53_11855), leuC (C1M53_29210); 3-isopropylmalate/(R)-2-methylmalate dehydratase small subunit: leuD (C1M53_18635), leuD (C1M53_29205). Then: (2R,3S)-3-Isopropylmalate <=> 2-Isopropylmaleate + H2O (R04001, EC 4.2.1.33). Catalysed by 3-isopropylmalate/(R)-2-methylmalate dehydratase large subunit: leuC; 3-isopropylmalate/(R)-2-methylmalate dehydratase small subunit: leuD.
(3) (2R,3S)-3-Isopropylmalate => 4-Methyl-2-oxopentanoate. (2R,3S)-3-Isopropylmalate + NAD+ <=> (2S)-2-Isopropyl-3-oxosuccinate + NADH + H+ (R04426, EC 1.1.1.85). Catalysed by 3-isopropylmalate dehydrogenase: leuB (C1M53_18590). Then: 4-Methyl-2-oxopentanoate + CO2 <=> (2S)-2-Isopropyl-3-oxosuccinate (R01652). Non-enzymatic.

Ornithine biosynthesis, glutamate => ornithine (module M00028, partly present):
(1) L-Glutamate => N-Acetyl-L-glutamate. Reaction R00259. No gene is listed for this step.
(2) N-Acetyl-L-glutamate => N-Acetyl-L-glutamate 5-phosphate. ATP + N-Acetyl-L-glutamate <=> ADP + N-Acetyl-L-glutamate 5-phosphate (R02649, EC 2.7.2.8). Catalysed by acetylglutamate kinase: argB (C1M53_10960).
(3) N-Acetyl-L-glutamate 5-phosphate => N-Acetyl-L-glutamate 5-semialdehyde. N-Acetyl-L-glutamate 5-semialdehyde + Orthophosphate + NADP+ <=> N-Acetyl-L-glutamate 5-phosphate + NADPH + H+ (R03443, EC 1.2.1.38). Catalysed by N-acetyl-gamma-glutamyl-phosphate reductase: argC (C1M53_29085).
(4) N-Acetyl-L-glutamate 5-semialdehyde => N-Acetylornithine. N-Acetylornithine + 2-Oxoglutarate <=> N-Acetyl-L-glutamate 5-semialdehyde + L-Glutamate (R02283, EC 2.6.1.11). Catalysed by acetylornithine/N-succinyldiaminopimelate aminotransferase: C1M53_05835.
(5) N-Acetylornithine => L-Ornithine. N-Acetylornithine + H2O <=> Acetate + L-Ornithine (R00669, EC 3.5.1.16). Catalysed by acetylornithine deacetylase: C1M53_02480, argE (C1M53_02590), C1M53_12965.

Isoleucine biosynthesis, pyruvate => 2-oxobutanoate (module M00535, partly present):
(1) Pyruvate => (R)-2-Methylmalate. Reaction R07399. No gene is listed for this step.
(2) (R)-2-Methylmalate => 2-Methylmaleate. (R)-2-Methylmalate <=> 2-Methylmaleate + H2O (R03896, EC 4.2.1.35). Catalysed by 3-isopropylmalate/(R)-2-methylmalate dehydratase large subunit: leuC; 3-isopropylmalate/(R)-2-methylmalate dehydratase small subunit: leuD.
(3) 2-Methylmaleate => D-erythro-3-Methylmalate. 2-Methylmaleate + H2O <=> D-erythro-3-Methylmalate (R03898, EC 4.2.1.35). Catalysed by 3-isopropylmalate/(R)-2-methylmalate dehydratase large subunit: leuC; 3-isopropylmalate/(R)-2-methylmalate dehydratase small subunit: leuD.
(4) D-erythro-3-Methylmalate => 2-Oxobutanoate. 2-Oxobutanoate + CO2 + NADH + H+ <=> D-erythro-3-Methylmalate + NAD+ (R00994, EC 1.1.1.85). Catalysed by 3-isopropylmalate dehydrogenase: leuB.

Further reactions:
L-Aspartate => 4-Phospho-L-aspartate. ATP + L-Aspartate <=> ADP + 4-Phospho-L-aspartate (R00480, EC 2.7.2.4). Catalysed by aspartate kinase: C1M53_15155.
4-Phospho-L-aspartate => L-Aspartate 4-semialdehyde. L-Aspartate 4-semialdehyde + Orthophosphate + NADP+ <=> 4-Phospho-L-aspartate + NADPH + H+ (R02291, EC 1.2.1.11). Catalysed by aspartate-semialdehyde dehydrogenase: C1M53_11850.
Links 2-Oxoglutarate + L-Phenylalanine and L-Glutamate + Phenylpyruvate. L-Phenylalanine + 2-Oxoglutarate <=> Phenylpyruvate + L-Glutamate (R00694, EC 2.6.1.1). Catalysed by aspartate aminotransferase: C1M53_20440, C1M53_20910, C1M53_20970; aspartate aminotransferase: C1M53_27290.
Links 2-Oxoglutarate + L-Tyrosine and L-Glutamate + 3-(4-Hydroxyphenyl)pyruvate. L-Tyrosine + 2-Oxoglutarate <=> 3-(4-Hydroxyphenyl)pyruvate + L-Glutamate (R00734, EC 2.6.1.1). Catalysed by aspartate aminotransferase: C1M53_20440, C1M53_20910, C1M53_20970; aspartate aminotransferase: C1M53_27290.
2-Oxoglutarate => Succinyl-CoA. 2-Oxoglutarate + CoA + NAD+ <=> Succinyl-CoA + CO2 + NADH + H+ (R08549, EC 1.2.1.105). Catalysed by 2-oxoglutarate dehydrogenase E1 component: sucA (C1M53_11990); dihydrolipoyl dehydrogenase: lpdA (C1M53_11685), C1M53_11955, lpdA (C1M53_27215); 2-oxoglutarate dehydrogenase E2 component (dihydrolipoamide succinyltransferase): C1M53_11985.
2-Oxoadipate => Glutaryl-CoA. 2-Oxoadipate + CoA + NAD+ <=> Glutaryl-CoA + CO2 + NADH + H+ (R01933, EC 1.2.1.-). Catalysed by dihydrolipoyl dehydrogenase: lpdA, C1M53_11955; 2-oxoglutarate dehydrogenase E2 component (dihydrolipoamide succinyltransferase): C1M53_11985.
Pyruvate => Acetyl-CoA. Pyruvate + CoA + NAD+ <=> Acetyl-CoA + CO2 + NADH + H+ (R00209, EC 1.2.1.104). Catalysed by pyruvate dehydrogenase E1 component subunit alpha: pdhA (C1M53_27195); pyruvate dehydrogenase E1 component subunit beta: C1M53_27200; dihydrolipoyl dehydrogenase: lpdA, C1M53_11955; pyruvate dehydrogenase E2 component (dihydrolipoyllysine-residue acetyltransferase): C1M53_03720, C1M53_27205.
3-Methyl-2-oxobutanoic acid => 2-Methylpropanoyl-CoA. 3-Methyl-2-oxobutanoic acid + CoA + NAD+ <=> 2-Methylpropanoyl-CoA + CO2 + NADH + H+ (R01210, EC 1.2.1.25). Catalysed by 2-oxoisovalerate dehydrogenase E1 component subunit alpha: C1M53_11670; 2-oxoisovalerate dehydrogenase E1 component subunit beta: C1M53_11675; dihydrolipoyl dehydrogenase: lpdA, C1M53_11955; 2-oxoisovalerate dehydrogenase E2 component (dihydrolipoyl transacylase): C1M53_11680.
2-Oxobutanoate <=> (S)-2-Aminobutanoate. (S)-2-Aminobutanoate + 2-Oxoglutarate <=> 2-Oxobutanoate + L-Glutamate (R10991, EC 2.6.1.42). Catalysed by branched-chain amino acid aminotransferase: C1M53_00915, C1M53_20185, C1M53_23590.
(S)-3-Methyl-2-oxopentanoic acid => (S)-2-Methylbutanoyl-CoA. (S)-3-Methyl-2-oxopentanoic acid + CoA + NAD+ <=> (S)-2-Methylbutanoyl-CoA + CO2 + NADH + H+ (R03171, EC 1.2.1.25). Catalysed by 2-oxoisovalerate dehydrogenase E1 component subunit alpha: C1M53_11670; 2-oxoisovalerate dehydrogenase E1 component subunit beta: C1M53_11675; dihydrolipoyl dehydrogenase: lpdA, C1M53_11955; 2-oxoisovalerate dehydrogenase E2 component (dihydrolipoyl transacylase): C1M53_11680.
Oxaloacetate <=> L-Aspartate. L-Aspartate + 2-Oxoglutarate <=> Oxaloacetate + L-Glutamate (R00355, EC 2.6.1.1). Catalysed by aspartate aminotransferase: C1M53_20440, C1M53_20910, C1M53_20970; aspartate aminotransferase: C1M53_27290.
alpha-Isopropylmalate => (2R,3S)-3-Isopropylmalate. (2R,3S)-3-Isopropylmalate <=> alpha-Isopropylmalate (R10170, EC 4.2.1.33). Catalysed by 3-isopropylmalate/(R)-2-methylmalate dehydratase large subunit: leuC; 3-isopropylmalate/(R)-2-methylmalate dehydratase small subunit: leuD.
(2R,3S)-3-Isopropylmalate => 4-Methyl-2-oxopentanoate. (2R,3S)-3-Isopropylmalate + NAD+ <=> 4-Methyl-2-oxopentanoate + CO2 + NADH + H+ (R10052, EC 1.1.1.85). Catalysed by 3-isopropylmalate dehydrogenase: leuB.
4-Methyl-2-oxopentanoate <=> L-Leucine. L-Leucine + 2-Oxoglutarate <=> 4-Methyl-2-oxopentanoate + L-Glutamate (R01090, EC 2.6.1.42). Catalysed by branched-chain amino acid aminotransferase: C1M53_00915, C1M53_20185, C1M53_23590.
4-Methyl-2-oxopentanoate => 3-Methylbutanoyl-CoA. 4-Methyl-2-oxopentanoate + CoA + NAD+ <=> 3-Methylbutanoyl-CoA + CO2 + NADH + H+ (R01651, EC 1.2.1.25). Catalysed by 2-oxoisovalerate dehydrogenase E1 component subunit alpha: C1M53_11670; 2-oxoisovalerate dehydrogenase E1 component subunit beta: C1M53_11675; dihydrolipoyl dehydrogenase: lpdA, C1M53_11955; 2-oxoisovalerate dehydrogenase E2 component (dihydrolipoyl transacylase): C1M53_11680.
L-Alanine <=> Pyruvate. L-Alanine + Glyoxylate <=> Pyruvate + Glycine (R00369, EC 2.6.1.44). Catalysed by alanine-glyoxylate transaminase / serine-glyoxylate transaminase / serine-pyruvate transaminase: C1M53_18665.
2-(2'-Methylthio)ethylmalic acid <=> 3-(2'-Methylthio)ethylmalic acid (R08620, EC 4.2.1.170). Catalysed by 3-isopropylmalate/(R)-2-methylmalate dehydratase large subunit: leuC.
Links 2-Oxo-5-methylthiopentanoic acid and Homomethionine. 2-Oxo-5-methylthiopentanoic acid + L-Amino acid <=> Homomethionine + 2-Oxo acid (R08622, EC 2.6.1.-). Catalysed by branched-chain amino acid aminotransferase: C1M53_00915, C1M53_20185, C1M53_23590.
2-(3'-Methylthio)propylmalic acid <=> 3-(3'-Methylthio)propylmalic acid (R08624, EC 4.2.1.170). Catalysed by 3-isopropylmalate/(R)-2-methylmalate dehydratase large subunit: leuC.
Links 2-Oxo-6-methylthiohexanoic acid and Dihomomethionine. 2-Oxo-6-methylthiohexanoic acid + L-Amino acid <=> Dihomomethionine + 2-Oxo acid (R08626, EC 2.6.1.-). Catalysed by branched-chain amino acid aminotransferase: C1M53_00915, C1M53_20185, C1M53_23590.
2-(4'-Methylthio)butylmalic acid <=> 3-(4'-Methylthio)butylmalic acid (R08628, EC 4.2.1.170). Catalysed by 3-isopropylmalate/(R)-2-methylmalate dehydratase large subunit: leuC.
2-(5'-Methylthio)pentylmalic acid <=> 3-(5'-Methylthio)pentylmalic acid (R08634, EC 4.2.1.170). Catalysed by 3-isopropylmalate/(R)-2-methylmalate dehydratase large subunit: leuC.
2-(6'-Methylthio)hexylmalic acid <=> 3-(6'-Methylthio)hexylmalic acid (R08641, EC 4.2.1.170). Catalysed by 3-isopropylmalate/(R)-2-methylmalate dehydratase large subunit: leuC.
2-(7'-Methylthio)heptylmalic acid <=> 3-(7'-Methylthio)heptylmalic acid (R08645, EC 4.2.1.170). Catalysed by 3-isopropylmalate/(R)-2-methylmalate dehydratase large subunit: leuC.

Modules complete in this genome:
Valine/isoleucine biosynthesis, pyruvate => valine / 2-oxobutanoate => isoleucine (M00019)
Citrate cycle, first carbon oxidation, oxaloacetate => 2-oxoglutarate (M00010)
Leucine biosynthesis, 2-oxoisovalerate => 2-oxoisocaproate (M00432)
Pyruvate oxidation, pyruvate => acetyl-CoA (M00307)

Related pathways:
Citrate cycle (TCA cycle); Arginine biosynthesis; Alanine, aspartate and glutamate metabolism; Glycine, serine and threonine metabolism; Cysteine and methionine metabolism; Valine, leucine and isoleucine biosynthesis; Lysine biosynthesis; Lysine degradation; Pyruvate metabolism; Propanoate metabolism; Methane metabolism
